Cardiolipin Biosynthesis CL(14:1(11Z)/14:1(11Z)/16:1(11Z)/18:1(11Z)) (SMP0008551, PW009409)

Organism: Saccharomyces cerevisiae
Category: Metabolite Pathway / Metabolic

Summary:
The biosynthesis of cardiolipin (CL) begins in the endoplasmic reticulum. Glycerone phosphate interacts with an NADPH resulting in the release of NADP and glycerol 3-phosphate. Glycerol 3-phosphate reacts with glycerol-3-phosphate O-acyltransferase resulting in the release of 1-acyl-sn-glycerol 3-phosphate (lysophosphatidic acid or LysoPA). The resulting compound reacts with an acyl-CoA via lysophosphatidate acyltransferase, resulting in the release of a phosphatidic acid (PA or 1,2-diacyl-sn-glycerol 3-phosphate). Phosphatidic acid is transported to the mitochondrial outer membrane. Once in, it gets transported into the mitochondrial inner membrane. The phosphatidic acid reacts with cytidine triphosphate through a phosphatidate cytidyltransferase resulting in the release of a CDP-diacylglycerol (CDP-DG). The resulting compound reacts with a glycerol 3-phosphate through a CDP-diacylglycerol-glycerol-3-phosphate 3-phosphatidyltransferase resulting in the release of cytidine monophosphate and phosphatidylglycerophosphate (PGP). PGP reacts with phosphatidylglycerophosphatase GEP4 resulting in the release of phosphatidylglycerol (PG). PG reacts with a CDP-DG through a cardiolipin synthase resulting in the release of CL and cytidine monophosphate. Cardiolipin remodelling begins with the removal of an acyl chain to form 1-monolysocardiolipin (1-MLCL) via the lipase Cld1p. This is followed by the enzyme Taz1p transferring an acyl chain from a phospholipid (e.g. phosphatidylcholine) to reform cardiolipin.

Reactions and transport:
1. Hydrogen Ion + Glycerone phosphate + NADPH => NADP + Glycerol 3-phosphate
2. (2E)-Hexadecenoyl-CoA + Glycerol 3-phosphate => Coenzyme A + 1-palmitoylglycerol 3-phosphate; catalyst: Glycerol-3-phosphate O-acyltransferase (GPT2, SCT1)
3. Palmityl-CoA + 1-palmitoylglycerol 3-phosphate => Coenzyme A + PA(14:1(11Z)/14:1(11Z)); catalyst: oleoyl-CoA: lysophosphatidate acyltransferase (LOA1, ALE1, TGL4, SLC1, TGL5)
4. Transport: PA(14:1(11Z)/14:1(11Z)) [Mitochondrial Outer Membrane] => PA(14:1(11Z)/14:1(11Z)) [Inner Membrane]; transporter: Ups1/Mdm35p heterodimer (UPS1, MDM35)
5. Transport: PA(14:1(11Z)/14:1(11Z)) [Endoplasmic Reticulum] => PA(14:1(11Z)/14:1(11Z)) [Mitochondrial Outer Membrane]; transporter: ERMES COMPLEX (MMM1, MDM12, MDM10, MDM34)
6. Cytidine triphosphate + PA(14:1(11Z)/14:1(11Z)) + Hydrogen Ion => Pyrophosphate + CDP-DG(14:1(11Z)/14:1(11Z)); catalyst: Phosphatidate cytidylyltransferase (CDS1, TAM41); EC 2.7.7.41
7. CDP-DG(14:1(11Z)/14:1(11Z)) + Glycerol 3-phosphate => Cytidine monophosphate + PGP(16:0/16:0) + Hydrogen Ion; catalyst: CDP-diacylglycerol--glycerol-3-phosphate 3-phosphatidyltransferase (PGS1); EC 2.7.8.5
8. Water + PGP(16:0/16:0) => PG(16:0/16:0) + Phosphate; catalyst: Phosphatidylglycerophosphatase GEP4, mitochondrial (GEP4); EC 3.1.3.27
9. PG(16:0/16:0) + CDP-DG(16:1(11Z)/18:1(11Z)) => Cytidine monophosphate + Hydrogen Ion + CL(14:1(11Z)/14:1(11Z)/16:1(11Z)/18:1(11Z)); catalyst: Cardiolipin synthase (CMP-forming) (CRD1); EC 2.7.8.41
10. CL(14:1(11Z)/14:1(11Z)/16:1(11Z)/18:1(11Z)) => CL(14:1(11Z)/14:1(11Z)/16:1(11Z)/18:1(11Z)) (the change is not specified)
11. CL(14:1(11Z)/14:1(11Z)/16:1(11Z)/18:1(11Z)) => 1-MLCL(0:0/16:0/16:0/16:0); catalyst: lipase Cldp1 (CENPK1137D_3078)
12. 1-MLCL(0:0/16:0/16:0/16:0) => 2-MLCL(16:0/16:0/16:0/0:0)
13. 2-MLCL(16:0/16:0/16:0/0:0) => 2-MLCL(16:0/16:0/16:0/0:0) (the change is not specified)
14. 2-MLCL(16:0/16:0/16:0/0:0) => CL(14:1(11Z)/14:1(11Z)/16:1(11Z)/18:1(11Z)); catalyst: transacylase Taz1p (CENPK1137D_1833)

Proteins:
Glycerol-3-phosphate O-acyltransferase 2 (GPT2, P36148); Glycerol-3-phosphate O-acyltransferase 1 (SCT1, P32784); acyl-CoA:lyso-phospholipid acyltransferase (ALE1, Q08548); Probable 1-acyl-sn-glycerol-3-phosphate acyltransferase (SLC1, P33333); Lipase 4 (TGL4, P36165); Lysophosphatidic acid:oleoyl-CoA acyltransferase 1 (LOA1, Q06508); Lipase 5 (TGL5, Q12043); CDP-diacylglycerol--glycerol-3-phosphate 3-phosphatidyltransferase (PGS1, P25578); Phosphatidate cytidylyltransferase, mitochondrial (TAM41, P53230); Phosphatidylglycerophosphatase GEP4, mitochondrial (GEP4, P38812); Protein UPS1, mitochondrial (UPS1, Q05776); Mitochondrial distribution and morphology protein 34 (MDM34, P53083); Phosphatidate cytidylyltransferase (CDS1, P38221); Mitochondrial distribution and morphology protein 35 (MDM35, O60200); Maintenance of mitochondrial morphology protein 1 (MMM1, P41800); Mitochondrial distribution and morphology protein 10 (MDM10, P18409); Mitochondrial distribution and morphology protein 12 (MDM12, Q92328); Cardiolipin synthase (CMP-forming) (CRD1, Q07560); lipase Cldp1 (CENPK1137D_3078, N1P9W4); transacylase Taz1p (CENPK1137D_1833, N1NWI7)

Metabolites:
(2E)-Hexadecenoyl-CoA; 1-MLCL(0:0/16:0/16:0/16:0); 1-palmitoylglycerol 3-phosphate; 2-MLCL(16:0/16:0/16:0/0:0); CDP-DG(14:1(11Z)/14:1(11Z)); CDP-DG(16:1(11Z)/18:1(11Z)); CL(14:1(11Z)/14:1(11Z)/16:1(11Z)/18:1(11Z)); Coenzyme A; Cytidine monophosphate; Cytidine triphosphate; Glycerol 3-phosphate; Glycerone phosphate; Hydrogen Ion; NADP; NADPH; PA(14:1(11Z)/14:1(11Z)); PG(16:0/16:0); PGP(16:0/16:0); Palmityl-CoA; Phosphate; Pyrophosphate; Water

References:
PMID 8196651, PMID 7961476, PMID 15210723, PMID 7476212, PMID 8789261, PMID 9169874, PMID 11544256, PMID 8196765, PMID 24374639, PMID 7608137, PMID 1332308, PMID 8972579, PMID 820316